Nicotinate and nicotinamide metabolism in Bifidobacteriaceae bacterium NR017
Subsystem of 2021361.5 (emmamglass/Gardnerella_Pangenome), a genome-scale metabolic model of Bifidobacteriaceae bacterium NR017. It holds 12 reactions and 12 genes.
The model file names no subsystems; reactions are grouped by the subsystem or pathway that their identifiers have in BiGG, VMH, KEGG or MetaCyc, so a group may be only a fragment of its pathway.
The model names genes by KEGG entries, such as gva:HMPREF0424_0680. These are probably homologs, not this organism's own genes.

- ATP + NAD <-> NADP + ADP + H+ in the cytosol. Rxnbwi-19.X (EC 2.7.1.23), encoded by gva:HMPREF0424_0680.
- H2O + NAD -> AMP + 2 H+ + Nicotinamide ribonucleotide in the cytosol. NAD diphosphatase (EC 3.6.1.22, 3.6.1.9), encoded by poc:NCTC13071_01717.
- H2O + Nicotinamide ribonucleotide <-> Phosphate + N-Ribosylnicotinamide in the cytosol. Nicotinamide ribonucleotide phosphohydrolase (EC 3.1.3.5), encoded by bana:BARAN1_0251.
- N-Ribosylnicotinamide + H2O -> H+ + Nicotinamide + beta-D-Ribofuranose in the cytosol. N-ribosylnicotinamide ribohydrolase (EC 3.2.2.-, 3.2.2.1), encoded by gvg:HMPREF0421_21146.
- Nicotinamide + H2O <-> NH3 + Niacin in the cytosol. Nicotinamidase (EC 3.5.1.19, 3.5.1.4), encoded by tep:TepRe1_1603 or tch:CHITON_0757.
- PPi + Nicotinate ribonucleotide <-> PRPP + Niacin in the cytosol. Nicotinate Phosphoribosyltransferase (EC 2.4.2.11), encoded by aaxa:NCTC10138_01451 or gva:HMPREF0424_0330.
- ATP + Nicotinamide ribonucleotide <-> NAD + PPi in the cytosol. Atp:Nicotinamide-Nucleotide Adenylyltransferase, Nucleus (EC 2.7.7.1, 2.7.7.18), encoded by gva:HMPREF0424_1016 or mul:MUL_3692.
- H2O + Nicotinamide ribonucleotide <-> NH3 + Nicotinate ribonucleotide in the cytosol. Nicotinamide-D-ribonucleotide amidohydrolase (EC 3.5.1.42), encoded by gva:HMPREF0424_1022.
- Nicotinate ribonucleotide + H2O -> Nicotinate D-ribonucleoside + Phosphate in the cytosol. Nicotinate D-ribonucleotide phosphohydrolase (EC 3.1.3.5), encoded by bana:BARAN1_0251.
- ATP + Nicotinate ribonucleotide -> Deamido-NAD + PPi in the cytosol. Atp:Nicotinamide-Nucleotide Adenylyltransferase, Nucleus (EC 2.7.7.1, 2.7.7.18), encoded by gva:HMPREF0424_1016 or mul:MUL_3692.
- H2O + Deamido-NAD <-> AMP + 2 H+ + Nicotinate ribonucleotide in the cytosol. Deamino-NAD+ nucleotidohydrolase (EC 3.6.1.22, 3.6.1.9), encoded by poc:NCTC13071_01717.
- H2O + ATP + L-Glutamine + Deamido-NAD -> NAD + PPi + AMP + L-Glutamate + 2 H+ in the cytosol. Nad(+) Synthase (Glutamine-Hydrolysing) (EC 6.3.5.1), encoded by gva:HMPREF0424_0887.